Generic genome-scale metabolic model of Homo sapiens (saracardoso/Metabolic_Models): Eicosanoid metabolism
Organism: Homo sapiens
31 reactions and 32 genes.

- arachidonate + O2 => 12(R)-HPETE in the cytosol. HMR_8545 (EC 1.13.11.-), encoded by ALOX12B.
- (13E)-11alpha-hydroxy-9,15-dioxoprost-13-enoate + H+ + NADPH <=> NADP+ + prostaglandin E1 in the cytosol. HMR_8546, encoded by DHRS4 or CBR1 or CBR3.
- H2O + leukotriene C4 <=> glycine + leukotriene F4 in the cytosol. HMR_8547, no gene assigned.
- H2O + LTD4 <=> glycine + leukotriene E4 in the cytosol. HMR_8552, no gene assigned.
- H2O + leukotriene F4 <=> glutamate + leukotriene E4 in the cytosol. HMR_8549, no gene assigned.
- GSH + leukotriene A4 => leukotriene C4 in the endoplasmic reticulum. HMR_8550 (EC 4.4.1.20), encoded by LTC4S.
- H2O + leukotriene C4 <=> glutamate + LTD4 in the endoplasmic reticulum. HMR_8548 (EC 2.3.2.2), encoded by GGT5 or GGT1 or GGTLC2 or GGT7 or GGT2P or GGTLC1 or GGT6.
- arachidonate + H+ + NADPH + O2 => 12-hydroxy-arachidonate + H2O + NADP+ in the endoplasmic reticulum. HMR_8554 (EC 1.14.14.1), encoded by CYP2F1.
- arachidonate + H+ + NADPH + O2 => 18-hydroxy-arachidonate + H2O + NADP+ in the endoplasmic reticulum. HMR_8555 (EC 1.14.14.1), encoded by CYP4F8.
- arachidonate + H+ + NADPH + O2 => 10-HETE + H2O + NADP+ in the endoplasmic reticulum. HMR_8556 (EC 1.14.14.1), encoded by CYP4F12.
- arachidonate + H+ + NADPH + 2 O2 => H2O + NADP+ + prostaglandin H2 in the cytosol. HMR_8557 (EC 1.14.99.1), encoded by PTGS2 or PTGS1.
- arachidonate + H+ + NADPH + 2 O2 => H2O + NADP+ + prostaglandin H2 in the endoplasmic reticulum. HMR_8558 (EC 1.14.99.1), encoded by PTGS2 or PTGS1.
- prostaglandin D2 <=> prostaglandin H2 in the endoplasmic reticulum. HMR_8559 (EC 5.3.99.2), encoded by PTGDS or HPGDS.
- prostaglandin E2 <=> prostaglandin H2 in the endoplasmic reticulum. HMR_8560 (EC 5.3.99.3), encoded by PTGES3 or PTGES2 or PTGES.
- 20-OH-LTB4 + O2 => 20-COOH-LTB4 + H+ + H2O in the endoplasmic reticulum. HMR_8561, no gene assigned.
- 20-OH-LTB4 + NADPH + 1.5 O2 => 20-COOH-LTB4 + 2 H2O + NADP+ in the endoplasmic reticulum. Cytochrome P450 Leukotriene B4, no gene assigned. PMID 11160764, 2172735, 3001504.
- prostaglandin E2 <=> H2O + prostaglandin A2 in the mitochondria. RE2078, no gene assigned. PMID 10200320, 234423.
- 6,7-dihydro-5-oxo-12-epi-LTB4 + ATP + CoA <=> 5-oxo-12(R)-hydroxy-eicosa-(8E,10E,14Z)-trienoyl-CoA + AMP + PPi in the mitochondria. Long-Chain-Fatty-Acid- Coenzyme A Ligase (EC 6.2.1.3), encoded by ACSL4 or ACSL3 or ACSL1 or ACSL6 or ACSL5. PMID 9784915.
- 6,7-dihydro-5-oxo-12-epi-LTB4 + ATP + CoA <=> 5-oxo-12(R)-hydroxy-eicosa-(8E,10E,14Z)-trienoyl-CoA + AMP + PPi in the endoplasmic reticulum. Long-Chain-Fatty-Acid- Coenzyme A Ligase (EC 6.2.1.3), encoded by ACSL4 or ACSL3 or SLC27A2 or ACSL1 or ACSL6 or ACSL5. PMID 9784915.
- 6,7-dihydro-5-oxo-12-epi-LTB4 + ATP + CoA <=> 5-oxo-12(R)-hydroxy-eicosa-(8E,10E,14Z)-trienoyl-CoA + AMP + PPi in the peroxisome. Long-Chain-Fatty-Acid- Coenzyme A Ligase (EC 6.2.1.3), encoded by ACSL4 or ACSL3 or SLC27A2 or ACSL1 or ACSL6 or ACSL5. PMID 9784915.
- prostaglandin J2 <=> delta-12-prostaglandin J2 in the endoplasmic reticulum. RE3421, no gene assigned. PMID 11786541, 8521498.
- 10,11-dihydro-12-epi-LTB4 + H+ + NADPH + O2 => 20-OH-10,11-dihydro-LTB4 + H2O + NADP+ in the cytosol. Leukotriene-B4 20-Monooxygenase (EC 1.14.13.30), no gene assigned. PMID 8244977, 9862787.
- H+ + NADPH + O2 + 10,11-dihydro-12-epi-LTB4 => 20-OH-10,11-dihydro-LTB4 + H2O + NADP+ in the endoplasmic reticulum. Leukotriene-B4 20-Monooxygenase (EC 1.14.13.30), encoded by CYP4F22 or CYP4F2 or CYP4F3. PMID 8244977, 9862787.
- 10,11-dihydro-12-epi-LTB4 + ATP + CoA <=> 10,11-dihydro-LTB4-CoA + AMP + PPi in the mitochondria. Long-Chain-Fatty-Acid- Coenzyme A Ligase (EC 6.2.1.3), encoded by ACSL4 or ACSL3 or ACSL1 or ACSL6 or ACSL5. PMID 9784915.
- ATP + CoA + 10,11-dihydro-12-epi-LTB4 <=> 10,11-dihydro-LTB4-CoA + AMP + PPi in the endoplasmic reticulum. Long-Chain-Fatty-Acid- Coenzyme A Ligase (EC 6.2.1.3), encoded by ACSL4 or ACSL3 or SLC27A2 or ACSL1 or ACSL6 or ACSL5. PMID 9784915.
- 10,11-dihydro-12-epi-LTB4 + ATP + CoA <=> 10,11-dihydro-LTB4-CoA + AMP + PPi in the peroxisome. Long-Chain-Fatty-Acid- Coenzyme A Ligase (EC 6.2.1.3), encoded by ACSL4 or ACSL3 or SLC27A2 or ACSL1 or ACSL6 or ACSL5. PMID 9784915.
- 3 arachidonate + 5 H+ + 5 O2- => 3 12-peroxy-(5Z,8Z,10E,14Z)-eicosatetraenoate + 4 H2O in the cytosol. RE3452C, no gene assigned. PMID 2123555.
- 15(S)-HPETE <=> 15(S)-HEPE + H2O in the cytosol. RE3490 (EC 3.1.2.2), no gene assigned. PMID 11034610.
- NAD+ + prostaglandin F2alpha <=> H+ + NADH + 15-Keto-Prostaglandin F2A in the cytosol. Formation of 15-Keto-Prostaglandin F2A (EC 1.1.1.141, 1.1.1.196), encoded by HPGD. PMID 21962087.
- H2O + thromboxane A2 <=> Thromboxane B2 in the cytosol. Formation of Thromboxane B2, no gene assigned. PMID 21962087.
- NAD+ + Thromboxane B2 => 11-dehydro-thromboxane B2 + H+ + NADH in the cytosol. NAD Dependent 11-Hydroxythromboxane B2 Dehydrogenase, no gene assigned.